One subsystem of 392828.3 (emmamglass/ProbioticsAndWomensHealth), a genome-scale metabolic model of Actinomadura chibensis: 20 reactions and 39 genes.
The model file names no subsystems; reactions are grouped by the subsystem or pathway that their identifiers have in BiGG, VMH, KEGG or MetaCyc, so a group may be only a fragment of its pathway.
Gene identifiers with a prefix, such as scb:SCAB_56011, appear to be sequence matches in KEGG and can belong to other species.

1. chitobiose N-acetylglucosaminohydrolase, EC 3.2.1.52
   Chitobiose + H2O <=> 2 N-Acetyl-beta-D-glucosamine  (cytosol)
   Genes: scb:SCAB_56011 or amyy:YIM_38420 or aak:AA2016_0161 or muz:H4N58_14080 or sur:STAUR_5314 or vhl:BME96_15580 or aaxa:NCTC10138_00181 or actw:F7P10_25830 or actw:F7P10_35110 or actw:F7P10_27985

2. Protein-N(pai)-phosphohistidine:sugar N(pai)-phosphotransferase, EC 2.7.1.69
   N-Acetyl-beta-D-glucosamine + Protein N-pros-phosphohistidine <=> N-Acetyl-D-glucosamine 6-phosphate + Protein histidine  (cytosol)
   Genes: actw:F7P10_25805 or actw:F7P10_25790 or actw:F7P10_25780

3. N-Acetyl-D-glucosamine-6-phosphate amidohydrolase, EC 3.5.1.25
   N-Acetyl-D-glucosamine 6-phosphate + H2O <=> Acetate + D-Glucosamine phosphate  (cytosol)
   Genes: tbi:Tbis_0625 or phw:G7075_16130

4. Atp:D-Glucosamine 6-Phosphotransferase, EC 2.7.1.1, 2.7.1.8
   GLUM + ATP <=> ADP + H+ + D-Glucosamine phosphate  (cytosol)
   Genes: actw:F7P10_25835

5. Glucosamine-Phosphate N-Acetyltransferase, EC 2.3.1.4
   Acetyl-CoA + D-Glucosamine phosphate => CoA + H+ + N-Acetyl-D-glucosamine 6-phosphate  (cytosol)
   Genes: nmr:Nmar_0540

6. N-Acetylmuramate 6-Phosphate Hydro-Lyase (N-Acetyl-D-Glucosamine 6-Phosphate Forming), EC 4.2.1.126
   2-acetamido-3-O-[(1R)-1-carboxylatoethyl]-2-deoxy-6-O-phosphonato-beta-D-glucopyranose + H2O <=> D-Lactate + N-Acetyl-D-glucosamine 6-phosphate  (cytosol)
   Genes: actw:F7P10_25845 or ges:VT84_22695

7. N-Acetyl-D-glucosamine 6-phosphate 2-epimerase, EC 5.1.3.9
   N-Acetyl-D-glucosamine 6-phosphate <=> N-Acetylmannosamine 6-phosphate  (cytosol)
   Genes: actw:F7P10_18355

8. Phosphoglucosamine Mutase, EC 5.4.2.10
   D-Glucosamine phosphate <=> D-Glucosamine1-phosphate  (cytosol)
   Genes: actw:F7P10_25190

9. Glucosamine-1-Phosphate N-Acetyltransferase, EC 2.3.1.157
   D-Glucosamine1-phosphate + Acetyl-CoA => CoA + H+ + N-Acetyl-D-glucosamine1-phosphate  (cytosol)
   Genes: actw:F7P10_29865

10. Udp-N-Acetylglucosamine Diphosphorylase, EC 2.7.7.23
   N-Acetyl-D-glucosamine1-phosphate + UTP <=> PPi + UDP-N-acetylglucosamine  (cytosol)
   Genes: actw:F7P10_29865

11. UDP-N-acetyl-D-glucosamine 2-epimerase, EC 5.1.3.14
   UDP-N-acetylglucosamine <=> UDP-N-acetyl-D-mannosamine  (cytosol)
   Genes: smal:SMALA_0282 or actw:F7P10_12010 or ane:AN27039_2322

12. Phosphoenolpyruvate:Udp-N-Acetyl-D-Glucosamine 1-Carboxyvinyl-Transferase, EC 2.5.1.7
   UDP-N-acetylglucosamine + Phosphoenolpyruvate => UDP-N-acetylglucosamine enolpyruvate + Phosphate  (cytosol)
   Genes: actw:F7P10_39830 or jli:EXU32_07655 or actw:F7P10_18095 or day:FV141_05865

13. UDP-N-acetylmuramate:NADP+ oxidoreductase, EC 1.1.1.158, 1.3.1.98
   NADP + UDP-MurNAc <=> NADPH + H+ + UDP-N-acetylglucosamine enolpyruvate  (cytosol)
   Genes: actw:F7P10_24780

14. UDP-N-acetylmuramate:NADP+ oxidoreductase, EC 1.1.1.158, 1.3.1.98
   UDP-MurNAc + NAD <=> NADH + H+ + UDP-N-acetylglucosamine enolpyruvate  (cytosol)
   Genes: actw:F7P10_24780

15. UDP-N-acetyl-D-glucosamine:NAD+ 6-oxidoreductase, EC 1.1.1.136
   H2O + 2 NAD + UDP-N-acetylglucosamine <=> UDP-N-acetyl-D-glucosaminouronate + 2 NADH + 3 H+  (cytosol)
   Genes: actw:F7P10_12020

16. Udp-N-Acetylglucosamine Hydro-Lyase (Inverting; Udp-2-Acetamido-2,6-Dideoxy-Beta-L-Arabino-Hexos-4-Ulose-Forming), EC 4.2.1.115
   UDP-N-acetylglucosamine => UDP-2-acetamido-2,6-dideoxy-beta-L-arabino-4-hexulose + H2O  (cytosol)
   Genes: halp:DOS48_05285

17. Protein-N(pai)-phosphohistidine:sugar N(pai)-phosphotransferase, EC 2.7.1.69
   N-Acetylmuramate + Protein N-pros-phosphohistidine <=> 2-acetamido-3-O-[(1R)-1-carboxylatoethyl]-2-deoxy-6-O-phosphonato-beta-D-glucopyranose + Protein histidine  (cytosol)
   Genes: actw:F7P10_25810

18. CDP-4-dehydro-3,6-dideoxy-D-glucose:NAD+ 3-oxydoreductase, EC 1.17.1.1
   CDP-4-dehydro-3,6-dideoxy-D-glucose + H2O + NAD <=> CDP-4-dehydro-6-deoxy-D-glucose + NADH + H+  (cytosol)
   Genes: afi:Acife_2067 or axy:AXYL_03810 or afj:AFERRID_21030 or shd:SUTH_02528 or adn:Alide_3615

19. CDP-4-dehydro-3,6-dideoxy-D-glucose:NADP+ 3-oxydoreductase, EC 1.17.1.1
   H2O + NADP + CDP-4-dehydro-3,6-dideoxy-D-glucose <=> NADPH + H+ + CDP-4-dehydro-6-deoxy-D-glucose  (cytosol)
   Genes: afi:Acife_2067 or axy:AXYL_03810 or afj:AFERRID_21030 or shd:SUTH_02528 or adn:Alide_3615

20. rxn07474, EC 2.6.1.87, 2.6.1.92
   UDP-L-Ara4O + L-Glutamate <=> UDP-L-Ara4N + 2-Oxoglutarate  (cytosol)
   Genes: actw:F7P10_26430

Genes: scb:SCAB_56011, amyy:YIM_38420, aak:AA2016_0161, muz:H4N58_14080, sur:STAUR_5314, vhl:BME96_15580, aaxa:NCTC10138_00181, actw:F7P10_25830, actw:F7P10_35110, actw:F7P10_27985, tbi:Tbis_0625, phw:G7075_16130, afi:Acife_2067, axy:AXYL_03810, afj:AFERRID_21030, shd:SUTH_02528, adn:Alide_3615, actw:F7P10_25810, actw:F7P10_25835, actw:F7P10_25845, ges:VT84_22695, smal:SMALA_0282, actw:F7P10_12010, ane:AN27039_2322, actw:F7P10_25805, actw:F7P10_25790, actw:F7P10_25780, actw:F7P10_39830, jli:EXU32_07655, actw:F7P10_18095, day:FV141_05865, actw:F7P10_12020, actw:F7P10_24780, halp:DOS48_05285, nmr:Nmar_0540, actw:F7P10_26430, actw:F7P10_29865, actw:F7P10_25190, actw:F7P10_18355

Subsystem: Amino sugar and nucleotide sugar metabolism